Ubiquinone and other terpenoid-quinone biosynthesis in Lentilactobacillus parabuchneri
Subsystem of Lactobacillus parabuchneri strain FAM23280 (Tjmoutinho/Lactobacillus), a genome-scale metabolic model of Lentilactobacillus parabuchneri. It holds 9 reactions and 10 genes.
The model file names no subsystems; reactions are grouped by the subsystem or pathway that their identifiers have in BiGG, VMH, KEGG or MetaCyc, so a group may be only a fragment of its pathway.

1. L-Tyrosine:2-oxoglutarate aminotransferase, EC 2.6.1.1, 2.6.1.5, 2.6.1.57
   2-Oxoglutarate + L-Tyrosine <=> L-Glutamate + p-hydroxyphenylpyruvate  (cytosol)
   Genes: (152331__SBML_DOT SBML_DOT__peg_._1358 or 152331__SBML_DOT SBML_DOT__peg_._2193 or 152331__SBML_DOT SBML_DOT__peg_._303 or 152331__SBML_DOT SBML_DOT__peg_._600 or 152331__SBML_DOT SBML_DOT__peg_._777) or 152331__SBML_DOT SBML_DOT__peg_._654 or 152331__SBML_DOT SBML_DOT__peg_._214

2. O-Succinylbenzoate:CoA ligase (AMP-forming), EC 6.2.1.26
   ATP + CoA + Succinylbenzoate => PPi + AMP + H+ + Succinylbenzoyl-CoA  (cytosol)
   Genes: 152331__SBML_DOT SBML_DOT__peg_._617

3. 4-(2-carboxyphenyl)-4-oxobutanoyl-CoA dehydratase (cyclizing), EC 4.1.3.36
   H+ + Succinylbenzoyl-CoA => H2O + 1,4-Dihydroxy-2-naphthoyl-CoA  (cytosol)
   Genes: 152331__SBML_DOT SBML_DOT__peg_._618

4. all-trans-octaprenyl-diphosphate:4-hydroxybenzoate 3-octaprenyltransferase, EC 2.5.1.-, 2.5.1.39
   4-Hydroxybenzoate + Farnesylfarnesylgeraniol => PPi + H+ + 3-Octaprenyl-4-hydroxybenzoate  (cytosol)

5. 3-octaprenyl-4-hydroxybenzoate carboxy-lyase, EC 4.1.1.-
   H+ + 3-Octaprenyl-4-hydroxybenzoate => CO2 + 2-Octaprenylphenol  (cytosol)

6. S-adenosyl-L-methionine:3-(all-trans-octaprenyl)benzene-1,2-diol 2-O-methyltransferase, EC 2.1.1.222
   S-Adenosyl-L-methionine + 2-Octaprenyl-6-hydroxyphenol => S-Adenosyl-homocysteine + H+ + 2-Octaprenyl-6-methoxyphenol  (cytosol)

7. rxn03397_c, EC 2.1.1.201
   S-Adenosyl-L-methionine + 2-Octaprenyl-6-methoxy-1,4-benzoquinone => S-Adenosyl-homocysteine + H+ + 2-Octaprenyl-3-methyl-6-methoxy-1,4-benzoquinone  (cytosol)

8. 2-Octaprenyl-3-methyl-6-methoxy-1,4-benzoquinone ,NADPH2:oxygen oxidoreductase, EC 1.14.13.-
   NADPH + O2 + H+ + 2-Octaprenyl-3-methyl-6-methoxy-1,4-benzoquinone => H2O + NADP + 2-Octaprenyl-3-methyl-5-hydroxy-6-methoxy-1,4-benzoquinone  (cytosol)

9. 3-demethylubiquinone-9 3-o-methyltransferase, EC 2.1.1.64
   S-Adenosyl-L-methionine + 2-Octaprenyl-3-methyl-5-hydroxy-6-methoxy-1,4-benzoquinone => S-Adenosyl-homocysteine + H+ + Ubiquinone-8  (cytosol)